One subsystem of AGORA2 Escherichia coli KTE223, a genome-scale metabolic model of Escherichia coli KTE223, version 2.01: 12 reactions and 20 genes.

reaction | equation | compartment | EC | gene rule | PMID
D-Glutamate hydro-lyase (cyclizing) | D-Glutamate <=> 5-Oxo-D-proline + H2O | cytosol | - | A17K_RS07565 | -
glutamate racemase | D-Glutamate <=> L-glutamate | cytosol | 5.1.1.3 | 1181769.3.4927.peg | -
4-aminobutyrate transaminase | 4-Aminobutanoate + 2-Oxoglutarate <=> L-glutamate + Succinic semialdehyde | cytosol | 2.6.1.19 | A17K_RS07445 | -
L-Alanine Transaminase | 2-Oxoglutarate + L-alanine <=> L-glutamate + Pyruvate | cytosol | 2.6.1.2 | 1181769.3.3050.peg | -
ATP:L-glutamate 1-phosphotransferase | ATP + L-glutamate + H+ <=> ADP + L-Glutamyl 1-phosphate | cytosol | - | A17K_RS06130 or WP_001546256.1 | -
Glutamine Synthetase | ATP + L-glutamate + Ammonium => ADP + L-glutamine + H+ + phosphate | cytosol | 6.3.1.2 | 1181769.3.4821_18.peg | -
glutaminase | L-glutamine + H2O => L-glutamate + Ammonium | cytosol | 1.4.1.13, 1.4.7.1, 3.5.1.2, 3.5.1.38, 4.3.3.6, 6.3.4.2, 6.3.5.2, 6.3.5.4, 6.3.5.5 | 1181769.3.1070.peg or 1181769.3.2148.peg | -
Glutamate Decarboxylase | L-glutamate + H+ => 4-Aminobutanoate + CO2 | cytosol | 4.1.1.15 | (A17K_RS13260 or A17K_RS02585) or (WP_000978663.1 or WP_001295380.1) | -
L-Glutamate:NADP+ oxidoreductase (transaminating) | 2 L-glutamate + NADP+ <=> 2-Oxoglutarate + L-glutamine + H+ + NADPH | cytosol | 1.4.1.13 | A17K_RS04110 and (A17K_RS07505 or A17K_RS04105) | -
glutamate synthase (NADH2) | 2-Oxoglutarate + L-glutamine + H+ + NADH => 2 L-glutamate + NAD+ | cytosol | 1.4.1.13 | 1181769.3.3204_2.peg or 1181769.3.4076_1.peg or 1181769.3.4077_2.peg | -
1-pyrroline-5-carboxylate dehydrogenase | 1-Pyrroline-5-carboxylate + 2 H2O + NAD+ => L-glutamate + H+ + NADH | cytosol | 1.5.1.12 | A17K_RS16015 | -
1-pyrroline-5-carboxylate dehydrogenase | L-Glutamate 5-semialdehyde + H2O + NAD+ => L-glutamate + 2 H+ + NADH | cytosol | 1.5.1.12 | A17K_RS16015 | -

Genes: A17K_RS07445, 1181769.3.3050.peg, A17K_RS06130, WP_001546256.1, 1181769.3.4821_18.peg, A17K_RS13260, A17K_RS02585, WP_000978663.1, WP_001295380.1, A17K_RS07565, 1181769.3.1070.peg, 1181769.3.2148.peg, A17K_RS04110, A17K_RS07505, A17K_RS04105, 1181769.3.4927.peg, 1181769.3.3204_2.peg, 1181769.3.4076_1.peg, 1181769.3.4077_2.peg, A17K_RS16015

Subsystem: Glutamate metabolism